Carbon fixation in photosynthetic organisms - Brucella sp. 09RB8471
KEGG pathway brj00710
Organism: Brucella sp. 09RB8471 (Prokaryotes > Bacteria > Alphaproteobacteria > Brucella)
Derived from the reference map by orthology, which does not show that the pathway is active here.
Class: Metabolism > Energy metabolism

## CAM (Crassulacean acid metabolism), light (module M00169, complete in this genome)
1) (S)-Malate <=> Pyruvate + CO2. (S)-Malate + NADP+ <=> Pyruvate + CO2 + NADPH + H+ (R00216, EC 1.1.1.40). Catalysed by malate dehydrogenase (oxaloacetate-decarboxylating)(NADP+): BKD03_10120, BKD03_16855.
2) Pyruvate => Phosphoenolpyruvate. ATP + Pyruvate + Orthophosphate <=> AMP + Phosphoenolpyruvate + Diphosphate (R00206, EC 2.7.9.1). Catalysed by pyruvate, orthophosphate dikinase: BKD03_08275.

## Reductive pentose phosphate cycle (Calvin cycle) (module M00165, partly present)
1) CO2 + D-Ribulose 1,5-bisphosphate => 3-Phospho-D-glycerate. Reaction R00024. No gene is listed for this step.
2) 3-Phospho-D-glycerate => 3-Phospho-D-glyceroyl phosphate. ATP + 3-Phospho-D-glycerate <=> ADP + 3-Phospho-D-glyceroyl phosphate (R01512, EC 2.7.2.3). Catalysed by phosphoglycerate kinase: BKD03_13185.
3) 3-Phospho-D-glyceroyl phosphate => D-Glyceraldehyde 3-phosphate. D-Glyceraldehyde 3-phosphate + Orthophosphate + NAD+ <=> 3-Phospho-D-glyceroyl phosphate + NADH + H+ (R01061, EC 1.2.1.12). Catalysed by glyceraldehyde 3-phosphate dehydrogenase (phosphorylating): BKD03_13190.
4) D-Glyceraldehyde 3-phosphate <=> Glycerone phosphate (R01015, EC 5.3.1.1). Catalysed by triosephosphate isomerase (TIM): BKD03_16410.
5) D-Glyceraldehyde 3-phosphate + Glycerone phosphate => D-Fructose 1,6-bisphosphate. D-Fructose 1,6-bisphosphate <=> Glycerone phosphate + D-Glyceraldehyde 3-phosphate (R01068, EC 4.1.2.13). Catalysed by fructose-bisphosphate aldolase, class II: BKD03_02215.
6) D-Fructose 1,6-bisphosphate => D-Fructose 6-phosphate. D-Fructose 1,6-bisphosphate + H2O <=> D-Fructose 6-phosphate + Orthophosphate (R00762, EC 3.1.3.11). Catalysed by fructose-1,6-bisphosphatase II / sedoheptulose-1,7-bisphosphatase: BKD03_15775.
7) D-Fructose 6-phosphate + D-Glyceraldehyde 3-phosphate <=> D-Erythrose 4-phosphate + D-Xylulose 5-phosphate (R01067, EC 2.2.1.1). Catalysed by transketolase: BKD03_13195.
8) D-Erythrose 4-phosphate + Glycerone phosphate => Sedoheptulose 1,7-bisphosphate. Sedoheptulose 1,7-bisphosphate <=> Glycerone phosphate + D-Erythrose 4-phosphate (R01829, EC 4.1.2.13). Catalysed by fructose-bisphosphate aldolase, class II: BKD03_02215.
9) From the product of step 7: D-Erythrose 4-phosphate + D-Fructose 6-phosphate => Sedoheptulose 7-phosphate + D-Glyceraldehyde 3-phosphate. Sedoheptulose 7-phosphate + D-Glyceraldehyde 3-phosphate <=> D-Erythrose 4-phosphate + D-Fructose 6-phosphate (R08575, EC 2.2.1.2). Catalysed by transaldolase: BKD03_12825.
10) From the product of step 8: Sedoheptulose 1,7-bisphosphate => Sedoheptulose 7-phosphate. Sedoheptulose 1,7-bisphosphate + H2O <=> Sedoheptulose 7-phosphate + Orthophosphate (R01845, EC 3.1.3.11, 3.1.3.37). Catalysed by fructose-1,6-bisphosphatase II / sedoheptulose-1,7-bisphosphatase: BKD03_15775.
11) Sedoheptulose 7-phosphate + D-Glyceraldehyde 3-phosphate <=> D-Ribose 5-phosphate + D-Xylulose 5-phosphate (R01641, EC 2.2.1.1). Catalysed by transketolase: BKD03_13195.
12) D-Ribose 5-phosphate <=> D-Ribulose 5-phosphate (R01056, EC 5.3.1.6). Catalysed by ribose 5-phosphate isomerase A: BKD03_16815.
13) From the product of step 11: D-Xylulose 5-phosphate => D-Ribulose 5-phosphate. D-Ribulose 5-phosphate <=> D-Xylulose 5-phosphate (R01529, EC 5.1.3.1). Catalysed by ribulose-phosphate 3-epimerase: BKD03_06705.
14) D-Ribulose 5-phosphate => D-Ribulose 1,5-bisphosphate. Reaction R01523. No gene is listed for this step.

## Further reactions
- Oxaloacetate => (S)-Malate. (S)-Malate + NAD+ <=> Oxaloacetate + NADH + H+ (R00342, EC 1.1.1.37). Catalysed by malate dehydrogenase: BKD03_12210.
- Oxaloacetate => Phosphoenolpyruvate. ATP + Oxaloacetate <=> ADP + Phosphoenolpyruvate + CO2 (R00341, EC 4.1.1.49). Catalysed by phosphoenolpyruvate carboxykinase (ATP): BKD03_11340.

## Modules complete in this genome
- CAM (Crassulacean acid metabolism), light (M00169)
